Pathway: Biosynthesis of cofactors - Lysinibacillus sp. OF-1
KEGG pathway lyo01240
Organism: Lysinibacillus sp. OF-1 (Prokaryotes > Bacteria > Bacilli > Lysinibacillus)
Derived from the reference map by orthology, which does not show that the pathway is active here.
Only part of this genome's gene assignments is listed here.
Class: Pathway map

NAD biosynthesis, aspartate => quinolinate => NAD (module M00115, complete in this genome)
1. L-Aspartate => Iminoaspartate. L-Aspartate + Oxygen <=> Iminoaspartate + Hydrogen peroxide (R00481, EC 1.4.3.16). Catalysed by L-aspartate oxidase: nadB (NV349_17695).
2. Iminoaspartate => Quinolinate. Quinolinate + 2 H2O + Orthophosphate <=> Iminoaspartate + Glycerone phosphate (R04292, EC 2.5.1.72). Catalysed by quinolinate synthase: nadA (NV349_17705).
3. Quinolinate => Nicotinate D-ribonucleotide. Nicotinate D-ribonucleotide + Diphosphate + CO2 <=> Quinolinate + 5-Phospho-alpha-D-ribose 1-diphosphate (R03348, EC 2.4.2.19). Catalysed by nicotinate-nucleotide pyrophosphorylase (carboxylating): nadC (NV349_17700).
4. Nicotinate D-ribonucleotide => Deamino-NAD+. ATP + Nicotinate D-ribonucleotide <=> Diphosphate + Deamino-NAD+ (R03005, EC 2.7.7.18). Catalysed by nicotinate-nucleotide adenylyltransferase: NV349_15355.
5. Deamino-NAD+ => NAD+. ATP + Deamino-NAD+ + Ammonia <=> AMP + Diphosphate + NAD+ (R00189, EC 6.3.1.5). Catalysed by NAD+ synthase: nadE (NV349_20245).

Coenzyme A biosynthesis, pantothenate => CoA (module M00120, complete in this genome)
1. Pantothenate => D-4'-Phosphopantothenate. ATP + Pantothenate <=> ADP + D-4'-Phosphopantothenate (R03018, EC 2.7.1.33). Catalysed by type II pantothenate kinase: coaW (NV349_08005).
2. D-4'-Phosphopantothenate => (R)-4'-Phosphopantothenoyl-L-cysteine. Reaction R04230 or R04231.
3. (R)-4'-Phosphopantothenoyl-L-cysteine => Pantetheine 4'-phosphate. Reaction R03269.
4. Pantetheine 4'-phosphate => Dephospho-CoA. ATP + Pantetheine 4'-phosphate <=> Diphosphate + Dephospho-CoA (R03035, EC 2.7.7.3). Catalysed by pantetheine-phosphate adenylyltransferase: coaD (NV349_04480).
5. Dephospho-CoA => CoA. ATP + Dephospho-CoA <=> ADP + CoA (R00130, EC 2.7.1.24). Catalysed by dephospho-CoA kinase: coaE (NV349_16860).

Adenine ribonucleotide biosynthesis, IMP => ADP,ATP (module M00049, complete in this genome)
1. IMP => N6-(1,2-Dicarboxyethyl)-AMP. Reaction R01135.
2. N6-(1,2-Dicarboxyethyl)-AMP => AMP. N6-(1,2-Dicarboxyethyl)-AMP <=> Fumarate + AMP (R01083, EC 4.3.2.2). Catalysed by adenylosuccinate lyase: purB (NV349_20145).
3. AMP => ADP. Reaction R00127 or R00333.
4. ADP => ATP. ATP + NDP <=> ADP + Nucleoside triphosphate (R00331, EC 2.7.4.6). Catalysed by nucleoside-diphosphate kinase: ndk (NV349_07145).

Pimeloyl-ACP biosynthesis, BioC-BioH pathway, malonyl-ACP => pimeloyl-ACP (module M00572, partly present)
1. Malonyl-[acyl-carrier protein] => Malonyl-[acp] methyl ester. Reaction R09543.
2. Malonyl-[acp] methyl ester => 3-Ketoglutaryl-[acp] methyl ester. Malonyl-[acp] methyl ester + Malonyl-[acyl-carrier protein] <=> 3-Ketoglutaryl-[acp] methyl ester + CO2 + Acyl-carrier protein (R10115, EC 2.3.1.179). Catalysed by 3-oxoacyl-[acyl-carrier-protein] synthase II: fabF (NV349_03525), fabF (NV349_10795).
3. 3-Ketoglutaryl-[acp] methyl ester => 3-Hydroxyglutaryl-[acp] methyl ester. 3-Ketoglutaryl-[acp] methyl ester + NADPH + H+ <=> 3-Hydroxyglutaryl-[acp] methyl ester + NADP+ (R10116, EC 1.1.1.100). Catalysed by 3-oxoacyl-[acyl-carrier protein] reductase: fabG (NV349_04950), fabG (NV349_11600).
4. 3-Hydroxyglutaryl-[acp] methyl ester => Enoylglutaryl-[acp] methyl ester. 3-Hydroxyglutaryl-[acp] methyl ester <=> Enoylglutaryl-[acp] methyl ester + H2O (R10117, EC 4.2.1.59). Catalysed by 3-hydroxyacyl-[acyl-carrier-protein] dehydratase: fabZ (NV349_02965), fabZ (NV349_10615).
5. Enoylglutaryl-[acp] methyl ester => Glutaryl-[acp] methyl ester. Reaction R10118.
6. Glutaryl-[acp] methyl ester => 3-Ketopimeloyl-[acp] methyl ester. Glutaryl-[acp] methyl ester + Malonyl-[acyl-carrier protein] <=> 3-Ketopimeloyl-[acp] methyl ester + CO2 + Acyl-carrier protein (R10119, EC 2.3.1.179). Catalysed by 3-oxoacyl-[acyl-carrier-protein] synthase II: fabF.
7. 3-Ketopimeloyl-[acp] methyl ester => 3-Hydroxypimeloyl-[acp] methyl ester. 3-Ketopimeloyl-[acp] methyl ester + NADPH + H+ <=> 3-Hydroxypimeloyl-[acp] methyl ester + NADP+ (R10120, EC 1.1.1.100). Catalysed by 3-oxoacyl-[acyl-carrier protein] reductase: fabG.
8. 3-Hydroxypimeloyl-[acp] methyl ester => Enoylpimeloyl-[acp] methyl ester. 3-Hydroxypimeloyl-[acp] methyl ester <=> Enoylpimeloyl-[acp] methyl ester + H2O (R10121, EC 4.2.1.59). Catalysed by 3-hydroxyacyl-[acyl-carrier-protein] dehydratase: fabZ.
9. Enoylpimeloyl-[acp] methyl ester => Pimeloyl-[acyl-carrier protein] methyl ester. Reaction R10122.
10. Pimeloyl-[acyl-carrier protein] methyl ester => Pimeloyl-[acyl-carrier protein]. Reaction R09725.

Menaquinone biosynthesis, chorismate (+ polyprenyl-PP) => menaquinol (module M00116, partly present)
1. Chorismate <=> Isochorismate. Reaction R01717.
2. Isochorismate => 2-Succinyl-5-enolpyruvyl-6-hydroxy-3-cyclohexene-1-carboxylate. Isochorismate + 2-Oxoglutarate <=> 2-Succinyl-5-enolpyruvyl-6-hydroxy-3-cyclohexene-1-carboxylate + CO2 (R08165, EC 2.2.1.9). Catalysed by 2-succinyl-5-enolpyruvyl-6-hydroxy-3-cyclohexene-1-carboxylate synthase: menD (NV349_17550).
3. 2-Succinyl-5-enolpyruvyl-6-hydroxy-3-cyclohexene-1-carboxylate => (1R,6R)-6-Hydroxy-2-succinylcyclohexa-2,4-diene-1-carboxylate. 2-Succinyl-5-enolpyruvyl-6-hydroxy-3-cyclohexene-1-carboxylate <=> (1R,6R)-6-Hydroxy-2-succinylcyclohexa-2,4-diene-1-carboxylate + Pyruvate (R08166, EC 4.2.99.20). Catalysed by 2-succinyl-6-hydroxy-2,4-cyclohexadiene-1-carboxylate synthase: menH (NV349_17545).
4. (1R,6R)-6-Hydroxy-2-succinylcyclohexa-2,4-diene-1-carboxylate => 2-Succinylbenzoate. 2-Succinylbenzoate + H2O <=> (1R,6R)-6-Hydroxy-2-succinylcyclohexa-2,4-diene-1-carboxylate (R04031, EC 4.2.1.113). Catalysed by o-succinylbenzoate synthase: menC (NV349_02260), menC (NV349_21075).
5. 2-Succinylbenzoate => 2-Succinylbenzoyl-CoA. ATP + 2-Succinylbenzoate + CoA <=> AMP + Diphosphate + 2-Succinylbenzoyl-CoA (R04030, EC 6.2.1.26). Catalysed by o-succinylbenzoate---CoA ligase: NV349_17535.
6. 2-Succinylbenzoyl-CoA => 1,4-Dihydroxy-2-naphthoyl-CoA. 2-Succinylbenzoyl-CoA <=> 1,4-Dihydroxy-2-naphthoyl-CoA + H2O (R07263, EC 4.1.3.36). Catalysed by naphthoate synthase: menB (NV349_17540).
7. 1,4-Dihydroxy-2-naphthoyl-CoA => 1,4-Dihydroxy-2-naphthoate. Reaction R07262.
8. 1,4-Dihydroxy-2-naphthoate + all-trans-Polyprenyl diphosphate => Demethylmenaquinol. Reaction R10757.
9. Demethylmenaquinol => Menaquinol. Reaction R09736.

Siroheme biosynthesis, glutamyl-tRNA => siroheme (module M00846, partly present)
1. L-Glutamyl-tRNA(Glu) => (S)-4-Amino-5-oxopentanoate. L-Glutamyl-tRNA(Glu) + NADPH + H+ <=> (S)-4-Amino-5-oxopentanoate + tRNA(Glu) + NADP+ (R04109, EC 1.2.1.70). Catalysed by glutamyl-tRNA reductase: hemA (NV349_16235).
2. (S)-4-Amino-5-oxopentanoate => 5-Aminolevulinate. Reaction R02272.
3. 5-Aminolevulinate => Porphobilinogen. 2 5-Aminolevulinate <=> Porphobilinogen + 2 H2O (R00036, EC 4.2.1.24). Catalysed by porphobilinogen synthase: hemB (NV349_16215).
4. Porphobilinogen => Hydroxymethylbilane. 4 Porphobilinogen + H2O <=> Hydroxymethylbilane + 4 Ammonia (R00084, EC 2.5.1.61). Catalysed by hydroxymethylbilane synthase: hemC (NV349_16225).
5. Hydroxymethylbilane => Uroporphyrinogen III. Reaction R03165.
6. Uroporphyrinogen III => Precorrin 2. 2 S-Adenosyl-L-methionine + Uroporphyrinogen III <=> 2 S-Adenosyl-L-homocysteine + Precorrin 2 (R03194, EC 2.1.1.107). Catalysed by uroporphyrin-III C-methyltransferase: cobA (NV349_13405), cobA (NV349_18020).
7. Precorrin 2 => Sirohydrochlorin. Reaction R03947.
8. Sirohydrochlorin => Siroheme. Reaction R02864.

Pyrimidine ribonucleotide biosynthesis, UMP => UDP/UTP,CDP/CTP (module M00052, partly present)
1. UMP <=> UDP. ATP + UMP <=> ADP + UDP (R00158, EC 2.7.4.22). Catalysed by uridylate kinase: pyrH (NV349_05265).
2. UDP <=> UTP. ATP + UDP <=> ADP + UTP (R00156, EC 2.7.4.6). Catalysed by nucleoside-diphosphate kinase: ndk.
3. UTP => CTP. Reaction R00571 or R00573.
4. CTP <=> CDP. ATP + CDP <=> ADP + CTP (R00570, EC 2.7.4.6). Catalysed by nucleoside-diphosphate kinase: ndk.

Pantothenate biosynthesis, valine/L-aspartate => pantothenate (module M00119, partly present)
1. L-Valine <=> 3-Methyl-2-oxobutanoic acid. Reaction R01214.
2. 3-Methyl-2-oxobutanoic acid => 2-Dehydropantoate. 5,10-Methylenetetrahydrofolate + 3-Methyl-2-oxobutanoic acid + H2O <=> Tetrahydrofolate + 2-Dehydropantoate (R01226, EC 2.1.2.11). Catalysed by 3-methyl-2-oxobutanoate hydroxymethyltransferase: panB (NV349_07310).
3. 2-Dehydropantoate => (R)-Pantoate. Reaction R02472.
4. New starting compound: L-Aspartate => beta-Alanine. L-Aspartate <=> beta-Alanine + CO2 (R00489, EC 4.1.1.11). Catalysed by aspartate 1-decarboxylase: panD (NV349_07320).
5. (R)-Pantoate + beta-Alanine => Pantothenate. ATP + (R)-Pantoate + beta-Alanine <=> AMP + Diphosphate + Pantothenate (R02473, EC 6.3.2.1). Catalysed by pantoate--beta-alanine ligase: panC (NV349_07315).

Biotin biosynthesis, pimeloyl-ACP/CoA => biotin (module M00123, partly present)
1. Pimeloyl-[acyl-carrier protein] => 8-Amino-7-oxononanoate. Reaction R10124.
2. New starting compound: Pimeloyl-CoA => 8-Amino-7-oxononanoate. Reaction R03210.
3. 8-Amino-7-oxononanoate => 7,8-Diaminononanoate. S-Adenosyl-L-methionine + 8-Amino-7-oxononanoate <=> S-Adenosyl-4-methylthio-2-oxobutanoate + 7,8-Diaminononanoate (R03231, EC 2.6.1.62). Catalysed by adenosylmethionine---8-amino-7-oxononanoate aminotransferase: bioA (NV349_13555).
4. 7,8-Diaminononanoate => Dethiobiotin. ATP + 7,8-Diaminononanoate + CO2 <=> ADP + Orthophosphate + Dethiobiotin (R03182, EC 6.3.3.3). Catalysed by dethiobiotin synthetase: bioD (NV349_13560).
5. Dethiobiotin => Biotin. Dethiobiotin + Sulfur donor + 2 S-Adenosyl-L-methionine + 2 e- + 2 H+ <=> Biotin + 2 L-Methionine + 2 5'-Deoxyadenosine (R01078, EC 2.8.1.6). Catalysed by biotin synthase: bioB (NV349_13545).

Thiamine biosynthesis, archaea, AIR (+ NAD+) => TMP/TPP (module M00896, partly present)
1. Glycine + NAD+ => ADP-5-ethyl-4-methylthiazole-2-carboxylate. Reaction R12026.
2. ADP-5-ethyl-4-methylthiazole-2-carboxylate => 2-(2-Carboxy-4-methylthiazol-5-yl)ethyl phosphate. Reaction R10711.
3. New starting compound: Aminoimidazole ribotide => 4-Amino-2-methyl-5-(phosphooxymethyl)pyrimidine. Aminoimidazole ribotide + S-Adenosyl-L-methionine <=> 4-Amino-2-methyl-5-(phosphooxymethyl)pyrimidine + 5'-Deoxyadenosine + L-Methionine + Formate + CO (R03472, EC 4.1.99.17). Catalysed by phosphomethylpyrimidine synthase: thiC (NV349_01140).
4. 4-Amino-2-methyl-5-(phosphooxymethyl)pyrimidine => 4-Amino-5-hydroxymethyl-2-methylpyrimidine diphosphate. ATP + 4-Amino-2-methyl-5-(phosphooxymethyl)pyrimidine <=> ADP + 4-Amino-5-hydroxymethyl-2-methylpyrimidine diphosphate (R04509, EC 2.7.4.7). Catalysed by hydroxymethylpyrimidine/phosphomethylpyrimidine kinase: thiD (NV349_17040).
5. 4-Amino-5-hydroxymethyl-2-methylpyrimidine diphosphate + 2-(2-Carboxy-4-methylthiazol-5-yl)ethyl phosphate => Thiamin monophosphate. 4-Amino-5-hydroxymethyl-2-methylpyrimidine diphosphate + 2-(2-Carboxy-4-methylthiazol-5-yl)ethyl phosphate <=> Thiamin monophosphate + Diphosphate + CO2 (R10712, EC 2.5.1.3). Catalysed by thiamine-phosphate pyrophosphorylase: thiE (NV349_17045).
6. Thiamin monophosphate => Thiamin diphosphate. Reaction R00617.

Lipoic acid biosynthesis, plants and bacteria, octanoyl-ACP => dihydrolipoyl-E2/H (module M00881, partly present)
1. Octanoyl-[acp] => [Lipoyl-carrier protein E2]-N6-octanoyl-L-lysine. Reaction R12427.
2. [Lipoyl-carrier protein E2]-N6-octanoyl-L-lysine => Enzyme N6-(dihydrolipoyl)lysine. [Lipoyl-carrier protein E2]-N6-octanoyl-L-lysine + [Fe-S] cluster scaffold protein carrying a [4Fe-4S]2+ cluster + 2 S-Adenosyl-L-methionine + 2 Reduced [2Fe-2S] ferredoxin + 8 H+ <=> Enzyme N6-(dihydrolipoyl)lysine + [Fe-S] cluster scaffold protein + 2 Hydrogen sulfide + 4 Fe2+ + 2 L-Methionine + 2 5'-Deoxyadenosine + 2 Oxidized [2Fe-2S] ferredoxin (R12423, EC 2.8.1.8). Catalysed by lipoyl synthase: lipA (NV349_18135).
3. From the substrate of step 1: Octanoyl-[acp] => [Glycine cleavage system H]-N6-octanoyl-L-lysine. Reaction R12428.
4. [Glycine cleavage system H]-N6-octanoyl-L-lysine => Dihydrolipoylprotein. [Glycine cleavage system H]-N6-octanoyl-L-lysine + [Fe-S] cluster scaffold protein carrying a [4Fe-4S]2+ cluster + 2 S-Adenosyl-L-methionine + 2 Reduced [2Fe-2S] ferredoxin + 8 H+ <=> Dihydrolipoylprotein + [Fe-S] cluster scaffold protein + 2 Hydrogen sulfide + 4 Fe2+ + 2 L-Methionine + 2 5'-Deoxyadenosine + 2 Oxidized [2Fe-2S] ferredoxin (R12424, EC 2.8.1.8). Catalysed by lipoyl synthase: lipA.

Further reactions
- Cobalt-sirohydrochlorin => Cobalt-factor III. Cobalt-sirohydrochlorin + S-Adenosyl-L-methionine <=> Cobalt-factor III + S-Adenosyl-L-homocysteine (R05808, EC 2.1.1.151). Catalysed by precorrin-2/cobalt-factor-2 C20-methyltransferase: cobI (NV349_13430).
- Cobalt-factor III => Cobalt-precorrin 4. S-Adenosyl-L-methionine + Cobalt-factor III + Reduced acceptor <=> S-Adenosyl-L-homocysteine + Cobalt-precorrin 4 + Acceptor (R11580, EC 2.1.1.272). Catalysed by cobalt-factor III methyltransferase: cobJ (NV349_13460).
- Cobalt-precorrin 4 => Cobalt-precorrin 5A. Cobalt-precorrin 4 + S-Adenosyl-L-methionine <=> Cobalt-precorrin 5A + S-Adenosyl-L-homocysteine (R05810, EC 2.1.1.271). Catalysed by precorrin-4/cobalt-precorrin-4 C11-methyltransferase: cobM (NV349_13425).
- Cobalt-precorrin 6 => Cobalt-dihydro-precorrin 6. Cobalt-precorrin 6 + NADH + H+ <=> Cobalt-dihydro-precorrin 6 + NAD+ (R05812, EC 1.3.1.106). Catalysed by precorrin-6A/cobalt-precorrin-6A reductase: cobK (NV349_13450).
- Cobalt-dihydro-precorrin 6 => Cobalt-precorrin 7. Cobalt-dihydro-precorrin 6 + S-Adenosyl-L-methionine <=> Cobalt-precorrin 7 + S-Adenosyl-L-homocysteine + CO2 (R07774, EC 2.1.1.196). Catalysed by precorrin-6B C5,15-methyltransferase / cobalt-precorrin-6B C5,C15-methyltransferase: cbiE (NV349_13435).
- Cobalt-precorrin 7 => Cobalt-precorrin 8. Cobalt-precorrin 7 + S-Adenosyl-L-methionine <=> Cobalt-precorrin 8 + S-Adenosyl-L-homocysteine (R07775, EC 2.1.1.289). Catalysed by precorrin-6B C5,15-methyltransferase / cobalt-precorrin-6B C5,C15-methyltransferase: cbiE.
- Precorrin 2 => Precorrin 3A. S-Adenosyl-L-methionine + Precorrin 2 <=> S-Adenosyl-L-homocysteine + Precorrin 3A + H+ (R03948, EC 2.1.1.130). Catalysed by precorrin-2/cobalt-factor-2 C20-methyltransferase: cobI.
- Precorrin 4 => Precorrin 5. S-Adenosyl-L-methionine + Precorrin 4 <=> S-Adenosyl-L-homocysteine + Precorrin 5 (R05181, EC 2.1.1.133). Catalysed by precorrin-4/cobalt-precorrin-4 C11-methyltransferase: cobM.
- Precorrin 6X => Precorrin 6Y. Precorrin 6Y + NADP+ <=> Precorrin 6X + NADPH + H+ (R05150, EC 1.3.1.54). Catalysed by precorrin-6A/cobalt-precorrin-6A reductase: cobK.
- Precorrin 6Y => Precorrin 8X. 2 S-Adenosyl-L-methionine + Precorrin 6Y <=> 2 S-Adenosyl-L-homocysteine + Precorrin 8X + CO2 (R05149, EC 2.1.1.132). Catalysed by precorrin-6B C5,15-methyltransferase / cobalt-precorrin-6B C5,C15-methyltransferase: cbiE.
- L-Glutamate => L-Glutamyl-tRNA(Glu). tRNA(Glu) + L-Glutamate + ATP <=> L-Glutamyl-tRNA(Glu) + Diphosphate + AMP (R05578, EC 6.1.1.24). Catalysed by nondiscriminating glutamyl-tRNA synthetase: gltX (NV349_22460).
- Uroporphyrinogen III => Coproporphyrinogen III. Uroporphyrinogen III <=> Coproporphyrinogen III + 4 CO2 (R03197, EC 4.1.1.37). Catalysed by uroporphyrinogen decarboxylase: hemE (NV349_19060).
- 2,5-Diamino-6-(5-phospho-D-ribosylamino)pyrimidin-4(3H)-one => 5-Amino-6-(5'-phosphoribosylamino)uracil. 2,5-Diamino-6-(5-phospho-D-ribosylamino)pyrimidin-4(3H)-one + H2O <=> 5-Amino-6-(5'-phosphoribosylamino)uracil + Ammonia (R03459, EC 3.5.4.26). Catalysed by diaminohydroxyphosphoribosylaminopyrimidine deaminase / 5-amino-6-(5-phosphoribosylamino)uracil reductase: ribD (NV349_06200).
- 5-Amino-6-(5'-phosphoribosylamino)uracil => 5-Amino-6-(5'-phospho-D-ribitylamino)uracil. 5-Amino-6-(5'-phospho-D-ribitylamino)uracil + NADP+ <=> 5-Amino-6-(5'-phosphoribosylamino)uracil + NADPH + H+ (R03458, EC 1.1.1.193). Catalysed by diaminohydroxyphosphoribosylaminopyrimidine deaminase / 5-amino-6-(5-phosphoribosylamino)uracil reductase: ribD.
- 5-Amino-6-(1-D-ribitylamino)uracil + L-3,4-Dihydroxybutan-2-one 4-phosphate => 6,7-Dimethyl-8-(D-ribityl)lumazine. 5-Amino-6-(1-D-ribitylamino)uracil + L-3,4-Dihydroxybutan-2-one 4-phosphate <=> 6,7-Dimethyl-8-(D-ribityl)lumazine + 2 H2O + Orthophosphate (R04457, EC 2.5.1.78). Catalysed by 6,7-dimethyl-8-ribityllumazine synthase: ribE (NV349_07505).
- 6,7-Dimethyl-8-(D-ribityl)lumazine => Riboflavin. 2 6,7-Dimethyl-8-(D-ribityl)lumazine <=> Riboflavin + 5-Amino-6-(1-D-ribitylamino)uracil (R00066, EC 2.5.1.9). Catalysed by riboflavin synthase: ribE (NV349_07495).
- Adenylyl-[sulfur-carrier protein] => Thiocarboxy-[sulfur-carrier protein]. [Enzyme]-S-sulfanylcysteine + Adenylyl-[sulfur-carrier protein] + Reduced acceptor <=> AMP + Thiocarboxy-[sulfur-carrier protein] + [Enzyme]-cysteine + Acceptor (R07461, EC 2.8.1.4). Catalysed by tRNA uracil 4-sulfurtransferase: thiI (NV349_17055).
- Adenosyl cobyrinate hexaamide => Adenosyl cobinamide. ATP + Adenosyl cobyrinate hexaamide + (R)-1-Aminopropan-2-ol <=> ADP + Orthophosphate + Adenosyl cobinamide (R07302, EC 6.3.1.10). Catalysed by adenosylcobinamide-phosphate synthase: cbiB (NV349_09405).
- Adenosyl cobyrinate hexaamide => Adenosyl cobinamide phosphate. Adenosyl cobyrinate hexaamide + D-1-Aminopropan-2-ol O-phosphate + ATP <=> Adenosyl cobinamide phosphate + ADP + Orthophosphate (R06529, EC 6.3.1.10). Catalysed by adenosylcobinamide-phosphate synthase: cbiB.
- Dimethylbenzimidazole => N1-(5-Phospho-alpha-D-ribosyl)-5,6-dimethylbenzimidazole. Nicotinate D-ribonucleotide + Dimethylbenzimidazole <=> Nicotinate + N1-(5-Phospho-alpha-D-ribosyl)-5,6-dimethylbenzimidazole + H+ (R04148, EC 2.4.2.21). Catalysed by nicotinate-nucleotide--dimethylbenzimidazole phosphoribosyltransferase: cobT (NV349_05715).
- Adenosine-GDP-cobinamide + alpha-Ribazole => Cobamide coenzyme. Cobamide coenzyme + GMP <=> Adenosine-GDP-cobinamide + alpha-Ribazole (R05223, EC 2.7.8.26). Catalysed by adenosylcobinamide-GDP ribazoletransferase: cobS (NV349_09425).
- 3-Hydroxy-L-kynurenine => 3-Hydroxyanthranilate. 3-Hydroxy-L-kynurenine + H2O <=> 3-Hydroxyanthranilate + L-Alanine (R02668, EC 3.7.1.3). Catalysed by kynureninase: kynU (NV349_18400).
- 7,8-Dihydroneopterin => 6-(Hydroxymethyl)-7,8-dihydropterin. 7,8-Dihydroneopterin <=> Glycolaldehyde + 6-(Hydroxymethyl)-7,8-dihydropterin (R03504, EC 4.1.2.25). Catalysed by 7,8-dihydroneopterin aldolase/epimerase/oxygenase: folB (NV349_00520).
- 6-(Hydroxymethyl)-7,8-dihydropterin => Dihydropteroate. 6-(Hydroxymethyl)-7,8-dihydropterin + 4-Aminobenzoate <=> Dihydropteroate + H2O (R03066, EC 2.5.1.15). Catalysed by dihydropteroate synthase: folP (NV349_00515).
- 6-Hydroxymethyl-7,8-dihydropterin diphosphate => Dihydropteroate. 6-Hydroxymethyl-7,8-dihydropterin diphosphate + 4-Aminobenzoate <=> Diphosphate + Dihydropteroate (R03067, EC 2.5.1.15). Catalysed by dihydropteroate synthase: folP.
- 2-Oxo-3-hydroxy-4-phosphobutanoate <=> O-Phospho-4-hydroxy-L-threonine. O-Phospho-4-hydroxy-L-threonine + 2-Oxoglutarate <=> 2-Oxo-3-hydroxy-4-phosphobutanoate + L-Glutamate (R05085, EC 2.6.1.52). Catalysed by phosphoserine aminotransferase: serC (NV349_14520).
- Thiamine => Thiamin diphosphate. ATP + Thiamine <=> AMP + Thiamin diphosphate (R00619, EC 2.7.6.2). Catalysed by thiamine pyrophosphokinase: NV349_04860.
- L-Glutamine => Carbamoyl phosphate. 2 ATP + L-Glutamine + HCO3- + H2O <=> 2 ADP + Orthophosphate + L-Glutamate + Carbamoyl phosphate (R00575, EC 6.3.5.5). Catalysed by carbamoyl-phosphate synthase large subunit: carB (NV349_04705); carbamoyl-phosphate synthase small subunit: carA (NV349_04700).
- Orotate + 5-Phospho-alpha-D-ribose 1-diphosphate => Orotidine 5'-phosphate. Orotidine 5'-phosphate + Diphosphate <=> Orotate + 5-Phospho-alpha-D-ribose 1-diphosphate (R01870, EC 2.4.2.10). Catalysed by orotate phosphoribosyltransferase: pyrE (NV349_04725).
- Orotidine 5'-phosphate => UMP. Orotidine 5'-phosphate <=> UMP + CO2 (R00965, EC 4.1.1.23). Catalysed by orotidine-5'-phosphate decarboxylase: pyrF (NV349_04720).
- GTP => (8S)-3',8-Cyclo-7,8-dihydroguanosine 5'-triphosphate. GTP + S-Adenosyl-L-methionine + Reduced acceptor <=> (8S)-3',8-Cyclo-7,8-dihydroguanosine 5'-triphosphate + 5'-Deoxyadenosine + L-Methionine + Acceptor (R09394, EC 4.1.99.22). Catalysed by GTP 3',8-cyclase: moaA (NV349_12820).
- (8S)-3',8-Cyclo-7,8-dihydroguanosine 5'-triphosphate => Precursor Z. (8S)-3',8-Cyclo-7,8-dihydroguanosine 5'-triphosphate + H2O <=> Precursor Z + Diphosphate (R11372, EC 4.6.1.17). Catalysed by cyclic pyranopterin monophosphate synthase: moaC (NV349_12815).
- Molybdopterin => Adenylated molybdopterin. ATP + Molybdopterin <=> Diphosphate + Adenylated molybdopterin (R09726, EC 2.7.7.75). Catalysed by molybdopterin adenylyltransferase: NV349_12805.
- 8-Amino-7-(carboxyamino)nonanoate => Dethiobiotin. 8-Amino-7-(carboxyamino)nonanoate + ATP <=> Dethiobiotin + ADP + Orthophosphate (R12934, EC 6.3.3.3). Catalysed by dethiobiotin synthetase: bioD.
- 5,10-Methylenetetrahydrofolate <=> 5,10-Methenyltetrahydrofolate. 5,10-Methylenetetrahydrofolate + NADP+ <=> 5,10-Methenyltetrahydrofolate + NADPH (R01220, EC 1.5.1.5). Catalysed by methylenetetrahydrofolate dehydrogenase (NADP+) / methenyltetrahydrofolate cyclohydrolase: folD (NV349_13780).
- 5,10-Methenyltetrahydrofolate <=> 10-Formyltetrahydrofolate. 5,10-Methenyltetrahydrofolate + H2O <=> 10-Formyltetrahydrofolate + H+ (R01655, EC 3.5.4.9). Catalysed by methylenetetrahydrofolate dehydrogenase (NADP+) / methenyltetrahydrofolate cyclohydrolase: folD.
- D-Ribose 5-phosphate + D-Glyceraldehyde 3-phosphate + L-Glutamine => Pyridoxal phosphate. D-Ribose 5-phosphate + D-Glyceraldehyde 3-phosphate + L-Glutamine <=> Pyridoxal phosphate + L-Glutamate + 3 H2O + Orthophosphate (R10089, EC 4.3.3.6). Catalysed by pyridoxal 5'-phosphate synthase pdxS subunit: pdxS (NV349_00110); pyridoxal 5'-phosphate synthase pdxT subunit: pdxT (NV349_00115).
- 4-Amino-4-deoxychorismate => 4-Aminobenzoate. 4-Amino-4-deoxychorismate <=> 4-Aminobenzoate + Pyruvate (R05553, EC 4.1.3.38). Catalysed by 4-amino-4-deoxychorismate lyase: pabC (NV349_00510).
- Heme => Heme O. Heme + H2O + trans,trans-Farnesyl diphosphate <=> Heme O + Diphosphate (R07411, EC 2.5.1.141). Catalysed by heme o synthase: cyoE (NV349_04390), cyoE (NV349_14455).
- GTP => 7,8-Dihydroneopterin 3'-triphosphate. GTP + H2O <=> 7,8-Dihydroneopterin 3'-triphosphate + Formate (R00424, EC 3.5.4.16). Catalysed by GTP cyclohydrolase IA: folE (NV349_07120).
- 7,8-Dihydroneopterin 3'-triphosphate => 6-Pyruvoyltetrahydropterin. 7,8-Dihydroneopterin 3'-triphosphate <=> 6-Pyruvoyltetrahydropterin + Triphosphate (R04286, EC 4.2.3.12). Catalysed by 6-pyruvoyltetrahydropterin/6-carboxytetrahydropterin synthase: queD (NV349_22925).
- 4-Methyl-5-(2-phosphooxyethyl)thiazole + 4-Amino-5-hydroxymethyl-2-methylpyrimidine diphosphate => Thiamin monophosphate. 4-Amino-5-hydroxymethyl-2-methylpyrimidine diphosphate + 4-Methyl-5-(2-phosphooxyethyl)thiazole <=> Diphosphate + Thiamin monophosphate (R03223, EC 2.5.1.3). Catalysed by thiamine-phosphate pyrophosphorylase: thiE.
- 4-Amino-5-hydroxymethyl-2-methylpyrimidine => 4-Amino-2-methyl-5-(phosphooxymethyl)pyrimidine. ATP + 4-Amino-5-hydroxymethyl-2-methylpyrimidine <=> ADP + 4-Amino-2-methyl-5-(phosphooxymethyl)pyrimidine (R03471, EC 2.7.1.49). Catalysed by hydroxymethylpyrimidine/phosphomethylpyrimidine kinase: thiD.
- 5-(2-Hydroxyethyl)-4-methylthiazole => 4-Methyl-5-(2-phosphooxyethyl)thiazole. ATP + 5-(2-Hydroxyethyl)-4-methylthiazole <=> ADP + 4-Methyl-5-(2-phosphooxyethyl)thiazole (R04448, EC 2.7.1.50). Catalysed by hydroxyethylthiazole kinase: thiM (NV349_17035).
- Enzyme N6-(dihydrolipoyl)lysine <=> Enzyme N6-(lipoyl)lysine. Enzyme N6-(dihydrolipoyl)lysine + NAD+ <=> Enzyme N6-(lipoyl)lysine + NADH + H+ (R07618, EC 1.8.1.4). Catalysed by dihydrolipoyl dehydrogenase: lpdA (NV349_03835), lpdA (NV349_04220), lpdA (NV349_13700).
- Pyridoxal <=> Pyridoxal phosphate. ATP + Pyridoxal <=> ADP + Pyridoxal phosphate (R00174, EC 2.7.1.35). Catalysed by pyridoxine kinase: NV349_18410.
- L-Methionine => S-Adenosyl-L-methionine. Orthophosphate + Diphosphate + S-Adenosyl-L-methionine <=> ATP + L-Methionine + H2O (R00177, EC 2.5.1.6). Catalysed by S-adenosylmethionine synthetase: metK (NV349_17420).
- Pyridoxine <=> Pyridoxine phosphate. ATP + Pyridoxine <=> ADP + Pyridoxine phosphate (R01909, EC 2.7.1.35). Catalysed by pyridoxine kinase: NV349_18410.

Other genes on the map
- folK (NV349_00525): 2-amino-4-hydroxy-6-hydroxymethyldihydropteridine diphosphokinase [K00950; EC 2.7.6.3]

Modules complete in this genome
- Adenine ribonucleotide biosynthesis, IMP => ADP,ATP (M00049)
- NAD biosynthesis, aspartate => quinolinate => NAD (M00115)
- Coenzyme A biosynthesis, pantothenate => CoA (M00120)
- Cobalamin biosynthesis, cobyrinate a,c-diamide => cobalamin (M00122)
- Lipoic acid biosynthesis, animals and bacteria, octanoyl-ACP => dihydrolipoyl-H => dihydrolipoyl-E2 (M00883)
- Pyridoxal phosphate biosynthesis, R5P + glyceraldehyde-3P + glutamine => pyridoxal-P (M00916)
